Reactions with no subsystem in Phascolarctobacterium succinatutens (metagenomic species pangenome msp_0538) (part 1 of 3)
Subsystem of Gut microbiome atlas model msp_0538, a genome-scale metabolic model of Phascolarctobacterium succinatutens (metagenomic species pangenome msp_0538). It holds 555 reactions.

1. Raffinose:raffinose alpha-D-galactosyltransferase, EC 2.4.1.166
   2 Melitose ⇌ Sucrose + 1F-alpha-D-Galactosylraffinose  (cytosol)

2. Triphosphate phosphohydrolase, EC 3.6.1.25, 3.6.1.1
   Phosphate + PPi → H2O + Triphosphate  (cytosol)

3. ATP:polyphosphate phosphotransferase, EC 2.7.4.1
   ADP + H+ + Triphosphate → ATP + PPi  (cytosol)

4. adenylate kinase (Inorganic triphosphate), EC 2.7.4.3
   AMP + H+ + Triphosphate ⇌ ADP + PPi  (cytosol)

5. S-Adenosyl-L-homocysteine aminohydrolase, EC 3.5.4.28
   NH3 + S-Inosyl-L-homocysteine → H2O + S-Adenosyl-homocysteine + H+  (cytosol)

6. S-Adenosyl-L-methionine:uroporphyrin-III C-methyltransferase, EC 2.1.1.107
   2 S-Adenosyl-L-methionine + 2 H+ + Uroporphyrin III ⇌ 2 S-Adenosyl-homocysteine + Sirohydrochlorin  (cytosol)

7. S-adenosyl-L-methionine:cobalt-factor-II C20-methyltransferase, EC 2.1.1.151
   S-Adenosyl-L-methionine + Cobalt-precorrin 2 ⇌ S-Adenosyl-homocysteine + H+ + Cobalt-precorrin 3  (cytosol)

8. uroporphyrinogen methyltransferase, EC 2.1.1.107
   2 S-Adenosyl-L-methionine + UroporphyrinogenIII ⇌ 2 S-Adenosyl-homocysteine + 4 H+ + Sirohydrochlorin  (cytosol)

9. sirohydrochlorin ferrochelatase
   Fe2+ + Sirohydrochlorin ⇌ 2 H+ + Siroheme  (cytosol)

10. Biomass_Bacteria
   54.613 H2O + 59.98 ATP + 0.001787 NAD + 4.5e-05 NADH + 0.000335 NADPH + 0.000112 NADP + 0.000168 CoA + 0.01128 NH3 + 0.000223 FAD + 0.000223 Pyridoxal phosphate + 0.000223 S-Adenosyl-L-methionine + 0.000279 Acetyl-CoA + 0.2557 L-Glutamate + 0.000223 Heme + 0.003008 Mn2+ + 0.5953 Glycine + 0.003008 Zn2+ + 0.4991 L-Alanine + 0.2091 GTP + 0.3334 L-Lysine + 0.2342 L-Aspartate + 0.000223 GSH + 0.00376 Sulfate + 0.2874 L-Arginine + 0.1298 CTP + 0.2557 L-Glutamine + 0.2097 L-Serine + 0.000223 TPP + 0.003008 Cu2+ + 0.1493 L-Methionine + 0.1401 UTP + 0.004512 Ca2+ + 0.05523 L-Tryptophan + 0.18 L-Phenylalanine + 0.134 L-Tyrosine + 3.1e-05 Malonyl-CoA + 9.8e-05 Succinyl-CoA + 0.08899 L-Cysteine + 0.000223 Tetrahydrofolate + 0.004512 Cl- + 0.4378 L-Leucine + 0.02481 dATP + 0.03327 Putrescine + 0.0921 L-Histidine + 0.000223 5-10-Methylenetetrahydrofolate + 0.2148 L-Proline + 0.2342 L-Asparagine + 0.003008 Co2+ + 0.4119 L-Valine + 0.2465 L-Threonine + 0.000223 10-Formyltetrahydrofolate + 0.000223 Chorismate + 0.000223 Riboflavin + 0.02561 dGTP + 0.007519 Mg + 0.006744 Spermidine + 0.2823 L-Isoleucine + 0.000223 5-Methyltetrahydrofolate + 0.02561 dCTP + 0.02481 TTP + 0.000223 Siroheme + 5.5e-05 Bactoprenyl diphosphate + 0.006767 Fe2+ + 0.006767 fe3 + 0.001345 two linked disacharide tripeptide murein units (uncrosslinked, middle of chain) + 0.000605 two disacharide linked murein units, tripeptide crosslinked tetrapeptide (A2pm->D-ala) (middle of chain) + 0.005381 two linked disacharide tetrapeptide murein units (uncrosslinked, middle of chain) + 0.005448 two disacharide linked murein units, tetrapeptide corsslinked tetrapeptide (A2pm->D-ala) (middle of chain) + 0.000673 three disacharide linked murein units (tetrapeptide crosslinked tetrapeptide (A2pm->D-ala) & tetrapeptide corsslinked tetrapeptide (A2pm->D-ala)) (middle of chain) → 59.81 ADP + 58.8062 Phosphate + 0.7498 PPi + 59.81 H+ + Biomass  (cytosol)

11. 2,3-Diaminopropionate ammonia-lyase, EC 4.3.1.15
   H2O + H+ + 2,3-Diaminopropionate → 2 NH3 + Pyruvate  (cytosol)

12. Cystathionine L-homocysteine-lyase (deaminating), EC 4.4.1.8
   H2O + Cystathionine ⇌ NH3 + Pyruvate + Homocysteine  (cytosol)

13. L-2,4-Diaminobutanoate:pyruvate aminotransferase, EC 2.6.1.46
   Pyruvate + L-2,4-Diaminobutyrate ⇌ L-Alanine + L-Aspartate4-semialdehyde  (cytosol)

14. N-Acetylmuramoyl-Ala amidohydrolase, EC 3.5.1.28
   H2O + N-Acetylmuramoyl-Ala ⇌ L-Alanine + N-Acetyl-D-muramoate  (cytosol)

15. g-glutamyltransferase, EC 2.3.2.2
   L-Alanine + GSH ⇌ Cys-Gly + 5-L-Glutamyl-L-alanine  (cytosol)

16. N-Acetylmuramoyl-Ala amidohydrolase, EC 3.5.1.28
   H2O + N-Acetylmuramoyl-Ala ⇌ L-Alanine + N-Acetylmuramate  (cytosol)

17. 2-Acetolactate pyruvate-lyase (carboxylating), EC 2.2.1.6
   TPP + ALCTT ⇌ Pyruvate + 2-Hydroxyethyl-ThPP  (cytosol)

18. rxn05938, EC 1.2.7.1
   CoA + Pyruvate + Oxidizedferredoxin → CO2 + Acetyl-CoA + H+ + Reducedferredoxin  (cytosol)

19. Acetyl-CoA:maltose O-acetyltransferase, EC 2.3.1.79
   Acetyl-CoA + Maltose → CoA + Acetyl-maltose  (cytosol)

20. Acetyl-CoA:kanamycin-B N6'-acetyltransferase, EC 2.3.1.82
   Acetyl-CoA + Bekanamycin → CoA + H+ + N6'-Acetylkanamycin-B  (cytosol)

21. Acetyl-CoA:chloramphenicol O3-acetyltransferase, EC 2.3.1.28
   Acetyl-CoA + Chloramphenicol → CoA + Chloramphenicol 3-acetate  (cytosol)

22. Acetyl-CoA:N-hydroxyarylamine O-acetyltransferase, EC 2.3.1.118
   Acetyl-CoA + N-Hydroxyarylamine → CoA + N-Acetoxyarylamine  (cytosol)

23. KAS8, EC 2.3.1.41
   14 NADPH + Acetyl-CoA + 20 H+ + 7 Malonyl-CoA → 6 H2O + 14 NADP + 8 CoA + 7 CO2 + Palmitate  (cytosol)

24. b-ketoacyl synthetase (n-C14:0), EC 2.3.1.41
   12 NADPH + Acetyl-CoA + 17 H+ + 6 Malonyl-CoA → 5 H2O + 12 NADP + 7 CoA + 6 CO2 + Myristic acid  (cytosol)

25. Acyl-CoA:beta-D-galactoside 6-acetyltransferase, EC 2.3.1.18
   Acetyl-CoA + beta-D-Galactoside → CoA + 6-Acetyl-beta-D-galactoside  (cytosol)

26. acetyl-CoA:2-arylethylamine N-acetyltransferase, EC 2.3.1.87
   Acetyl-CoA + 2-Arylethylamine → CoA + N-Acetyl-2-arylethylamine  (cytosol)

27. acetyl-CoA:anthranilate acetyltransferase, EC 2.3.1.118
   Acetyl-CoA + Anthranilate → CoA + N-Acetylanthranilate  (cytosol)

28. D-glucose O-acetyltransferase, EC 2.3.1.79
   Acetyl-CoA + D-Glucose → CoA + 6-Acetyl-D-glucose  (cytosol)

29. Spermidine acetyltransferase (N8), EC 2.3.1.57
   Acetyl-CoA + Spermidine → CoA + H+ + N8-Acetylspermidine  (cytosol)

30. Spermidine acetyltransferase (spermine), EC 2.3.1.57
   2 Acetyl-CoA + Spermine → 2 CoA + 2 H+ + N1,N12-Diacetylspermine  (cytosol)

31. b-ketoacyl synthetase (n-C18:0), EC 2.3.1.41
   16 NADPH + Acetyl-CoA + 23 H+ + 8 Malonyl-CoA → 7 H2O + 16 NADP + 9 CoA + 8 CO2 + ocdca  (cytosol)

32. fatty-acid-CoA ligase (octadecanoate transport via vectoral Co-A coupling), EC 6.2.1.3
   ATP + CoA + H+ + ocdca → PPi + AMP + strcoa  (cytosol)

33. G3POA_BS, EC 2.3.1.15
   Glycerol-3-phosphate + 0.1 Palmitoyl-CoA + 0.03 strcoa + 0.03 Myristoyl-CoA + 0.07 fa11coa + 0.17 fa12coa + 0.01 fa1coa + 0.2 fa3coa + 0.34 fa4coa + 0.05 fa6coa ⇌ CoA + 0.01 1ag3p_BS  (cytosol)

34. glycerol-3-phosphate O-acyltransferase, EC 2.3.1.15
   Glycerol-3-phosphate + 0.1 Palmitoyl-CoA + 0.03 strcoa + 0.03 Myristoyl-CoA + 0.07 Iso-C17:0 CoA + 0.17 Anteiso-C17:0 CoA + 0.01 Iso-C14:0 CoA + 0.2 Iso-C15:0 CoA + 0.34 Anteiso-C15:0 CoA + 0.05 Iso-C16:0 CoA ⇌ CoA + 0.01 1ag3p_BS  (cytosol)

35. stearoyl-1-acylglycerol-3-phosphate O-acyltransferase, EC 2.3.1.51
   strcoa + 1-octadecanoyl-sn-glycerol 3-phosphate → CoA + 1,2-dioctadecanoyl-sn-glycerol 3-phosphate  (cytosol)

36. CDP-diacylglycerol synthetase (n-C18:0), EC 2.7.7.41
   CTP + 1,2-dioctadecanoyl-sn-glycerol 3-phosphate ⇌ PPi + CDP-1,2-dioctadecanoylglycerol  (cytosol)

37. Phosphatidylserine syntase (n-C18:0), EC 2.7.8.8
   L-Serine + CDP-1,2-dioctadecanoylglycerol → CMP + H+ + phosphatidylserine dioctadecanoyl  (cytosol)

38. Phosphatidylserine decarboxylase (n-C18:0), EC 4.1.1.65
   2 H+ + phosphatidylserine dioctadecanoyl ⇌ CO2 + phosphatidylethanolamine dioctadecanoyl  (cytosol)

39. Phospholipase A1 (phosphatidylethanolamine, n-C18:0) (periplasm), EC 3.1.1.32
   H2O + phosphatidylethanolamine dioctadecanoyl → H+ + ocdca + 2-Acyl-sn-glycero-3-phosphoethanolamine (n-C18:0)  (cytosol)

40. Phospholipase A2 (phosphatidylethanolamine, n-C18:0) (periplasm), EC 3.1.1.4
   H2O + phosphatidylethanolamine dioctadecanoyl ⇌ 3 H+ + ocdca + L-2-Lysophosphatidylethanolamine  (cytosol)

41. Lysophospholipase L1 (2-acylglycerophosphoethanolamine, n-C18:0) (periplasm), EC 3.1.1.5
   H2O + H+ + L-2-Lysophosphatidylethanolamine → Glycerophosphoethanolamine + ocdca  (cytosol)

42. Lysophospholipase L1 (2-acylglycerophosphoethanolamine, n-C18:1) (periplasm), EC 3.1.1.5
   H2O + L-2-Lysophosphatidylethanolamine → H+ + Glycerophosphoethanolamine + octadecenoate  (cytosol)

43. fatty-acid-CoA ligase (octadecenoate transport via vectoral Co-A coupling), EC 6.2.1.3
   ATP + CoA + H+ + octadecenoate → PPi + AMP + Octadecenoyl-CoA  (cytosol)

44. Lysophospholipase L2 (2-acylglycerophosphoethanolamine, n-C18:0), EC 3.1.1.5
   H2O + 2-Acyl-sn-glycero-3-phosphoethanolamine (n-C18:0) → H+ + Glycerophosphoethanolamine + ocdca  (cytosol)

45. Phospholipase A1 (phosphatidate, n-C18:0) (periplasm), EC 3.1.1.32
   H2O + 1,2-dioctadecanoyl-sn-glycerol 3-phosphate → H+ + ocdca + 2-octadecanoyl-sn-glycerol 3-phosphate  (cytosol)

46. Lysophospholipase L2 (2-acylglycerophosphotidate, n-C18:0), EC 3.1.1.5
   H2O + 2-octadecanoyl-sn-glycerol 3-phosphate → H+ + Glycerol-3-phosphate + ocdca  (cytosol)

47. glycerol-3-phosphate acyltransferase (C12:0), EC 2.3.1.15
   Glycerol-3-phosphate + Dodecanoyl-ACP → ACP + 1-dodecanoyl-sn-glycerol 3-phosphate  (cytosol)

48. tetradecanoyl-ACP:[acyl-carrier-protein] transferase, EC 2.3.1.1
   CoA + Myristoyl-ACP ⇌ Myristoyl-CoA + ACP  (cytosol)

49. myristoyl-glycerol-3-phosphate O-acyltransferase, EC 2.3.1.15
   Glycerol-3-phosphate + Myristoyl-CoA → CoA + 1-tetradecanoyl-sn-glycerol 3-phosphate  (cytosol)

50. 1-tetradecanoyl-sn-glycerol 3-phosphate O-acyltransferase (n-C14:0), EC 2.3.1.51
   Myristoyl-ACP + 1-tetradecanoyl-sn-glycerol 3-phosphate → ACP + 1,2-ditetradecanoyl-sn-glycerol 3-phosphate  (cytosol)

51. 1-tetradec-7-enoyl-sn-glycerol 3-phosphate O-acyltransferase (n-C14:1), EC 2.3.1.51
   Tetradecenoyl-ACP + 1-tetradec-7-enoyl-sn-glycerol 3-phosphate ⇌ ACP + 1,2-ditetradec-7-enoyl-sn-glycerol 3-phosphate  (cytosol)

52. 1-octadec-7-enoyl-sn-glycerol 3-phosphate O-acyltransferase (n-C18:1), EC 2.3.1.51
   Octadecenoyl-ACP + 1-octadec-11-enoyl-sn-glycerol 3-phosphate ⇌ ACP + 1,2-dioctadec-11-enoyl-sn-glycerol 3-phosphate  (cytosol)

53. glycerol-3-phosphate acyltransferase (C14:1), EC 2.3.1.15
   Glycerol-3-phosphate + Tetradecenoyl-ACP ⇌ ACP + 1-tetradec-7-enoyl-sn-glycerol 3-phosphate  (cytosol)

54. glycerol-3-phosphate acyltransferase (C18:1), EC 2.3.1.15
   Glycerol-3-phosphate + Octadecenoyl-ACP ⇌ ACP + 1-octadec-11-enoyl-sn-glycerol 3-phosphate  (cytosol)

55. b-ketoacyl synthetase (Iso-C13:0), EC 2.3.1.41
   6 NADPH + 9 H+ + 3 Malonyl-acyl-carrierprotein- + Iso-C7:0 ACP ⇌ 3 H2O + 6 NADP + 3 CO2 + 3 ACP + Iso-C13:0 ACP  (cytosol)

56. b-ketoacyl synthetase (Iso-C14:0), EC 2.3.1.41
   8 NADPH + 12 H+ + 4 Malonyl-acyl-carrierprotein- + Iso-C6:0 ACP ⇌ 4 H2O + 8 NADP + 4 CO2 + 4 ACP + Iso-C14:0 ACP  (cytosol)

57. b-ketoacyl synthetase (Iso-C15:0), EC 2.3.1.41
   8 NADPH + 12 H+ + 4 Malonyl-acyl-carrierprotein- + Iso-C7:0 ACP ⇌ 4 H2O + 8 NADP + 4 CO2 + 4 ACP + iso-C15:0 ACP  (cytosol)

58. b-ketoacyl synthetase (C15:0), EC 2.3.1.41
   10 NADPH + 15 H+ + 5 Malonyl-acyl-carrierprotein- + Fatty Acid (n-C5:0 ACP) ⇌ 5 H2O + 10 NADP + 5 CO2 + 5 ACP + pentadecanoyl-ACP (n-C15:0ACP)  (cytosol)

59. b-ketoacyl synthetase (Iso-C16:0), EC 2.3.1.41
   10 NADPH + 15 H+ + 5 Malonyl-acyl-carrierprotein- + Iso-C6:0 ACP ⇌ 5 H2O + 10 NADP + 5 CO2 + 5 ACP + Iso-C16:0 ACP  (cytosol)

60. b-ketoacyl synthetase (Iso-C17:0), EC 2.3.1.41
   10 NADPH + 15 H+ + 5 Malonyl-acyl-carrierprotein- + Iso-C7:0 ACP ⇌ 5 H2O + 10 NADP + 5 CO2 + 5 ACP + Iso-C17:0 ACP  (cytosol)

61. b-ketoacyl synthetase (C17:0), EC 2.3.1.41
   12 NADPH + 18 H+ + 6 Malonyl-acyl-carrierprotein- + Fatty Acid (n-C5:0 ACP) ⇌ 6 H2O + 12 NADP + 6 CO2 + 6 ACP + heptadecanoyl-ACP (n-C17:0ACP)  (cytosol)

62. Lysophospholipase L1 (2-acylglycerophosphotidate, n-C18:1) (periplasm), EC 3.1.1.5
   H2O + 1-octadec-11-enoyl-sn-glycerol 3-phosphate → H+ + Glycerol-3-phosphate + octadecenoate  (cytosol)

63. glycerol-3-phosphate acyltransferase (C14:0), EC 2.3.1.15
   Glycerol-3-phosphate + Myristoyl-ACP → ACP + 1-tetradecanoyl-sn-glycerol 3-phosphate  (cytosol)

64. Lysophospholipase L1 (2-acylglycerophosphotidate, n-C14:0) (periplasm), EC 3.1.1.5
   H2O + 1-tetradecanoyl-sn-glycerol 3-phosphate → H+ + Glycerol-3-phosphate + Myristic acid  (cytosol)

65. glycerol-3-phosphate acyltransferase (C16:0), EC 2.3.1.15
   Glycerol-3-phosphate + Palmitoyl-ACP → ACP + 1-hexadecanoyl-sn-glycerol 3-phosphate  (cytosol)

66. 1-hexadecanoyl-sn-glycerol 3-phosphate O-acyltransferase (n-C16:0), EC 2.3.1.51
   Palmitoyl-ACP + 1-hexadecanoyl-sn-glycerol 3-phosphate → ACP + 1,2-dihexadecanoyl-sn-glycerol 3-phosphate  (cytosol)

67. CDP-diacylglycerol synthetase (n-C16:0), EC 2.7.7.41
   CTP + 1,2-dihexadecanoyl-sn-glycerol 3-phosphate ⇌ PPi + CDP-1,2-dihexadecanoylglycerol  (cytosol)

68. Phosphatidylserine syntase (n-C16:0), EC 2.7.8.8
   L-Serine + CDP-1,2-dihexadecanoylglycerol → CMP + H+ + phosphatidylserine dihexadecanoyl  (cytosol)

69. Phosphatidylserine decarboxylase (n-C16:0), EC 4.1.1.65
   2 H+ + phosphatidylserine dihexadecanoyl ⇌ CO2 + phosphatidylethanolamine dihexadecanoyl  (cytosol)

70. Phospholipase A1 (phosphatidylethanolamine, n-C16:0) (periplasm), EC 3.1.1.32
   H2O + phosphatidylethanolamine dihexadecanoyl → H+ + Palmitate + 2-Acyl-sn-glycero-3-phosphoethanolamine (n-C16:0)  (cytosol)

71. Lysophospholipase L2 (2-acylglycerophosphoethanolamine, n-C16:0), EC 3.1.1.5
   H2O + 2-Acyl-sn-glycero-3-phosphoethanolamine (n-C16:0) → H+ + Palmitate + Glycerophosphoethanolamine  (cytosol)

72. Phospholipase A2 (phosphatidylethanolamine, n-C16:0) (periplasm), EC 3.1.1.4
   H2O + phosphatidylethanolamine dihexadecanoyl → H+ + Palmitate + 1-Acyl-sn-glycero-3-phosphoethanolamine hexadecanoyl  (cytosol)

73. Lysophospholipase L1 (2-acylglycerophosphoethanolamine, n-C16:0) (periplasm), EC 3.1.1.5
   H2O + 1-Acyl-sn-glycero-3-phosphoethanolamine hexadecanoyl → H+ + Palmitate + Glycerophosphoethanolamine  (cytosol)

74. Phospholipase A1 (phosphatidate, n-C16:0) (periplasm), EC 3.1.1.32
   H2O + 1,2-dihexadecanoyl-sn-glycerol 3-phosphate → H+ + Palmitate + 2-hexadecanoyl-sn-glycerol 3-phosphate  (cytosol)

75. Lysophospholipase L2 (2-acylglycerophosphotidate, n-C16:0), EC 3.1.1.5
   H2O + 2-hexadecanoyl-sn-glycerol 3-phosphate → H+ + Glycerol-3-phosphate + Palmitate  (cytosol)

76. glycerol-3-phosphate acyltransferase (C16:1), EC 2.3.1.15
   Glycerol-3-phosphate + Hexadecenoyl-ACP → ACP + 1-hexadec-9-enoyl-sn-glycerol 3-phosphate  (cytosol)

77. 1-hexadec-7-enoyl-sn-glycerol 3-phosphate O-acyltransferase (n-C16:1), EC 2.3.1.51
   Hexadecenoyl-ACP + 1-hexadec-9-enoyl-sn-glycerol 3-phosphate → ACP + 1,2-dihexadec-9-enoyl-sn-glycerol 3-phosphate  (cytosol)

78. CDP-diacylglycerol synthetase (n-C16:1), EC 2.7.7.41
   CTP + 1,2-dihexadec-9-enoyl-sn-glycerol 3-phosphate ⇌ PPi + CDP-1,2-dihexadec-9-enoylglycerol  (cytosol)

79. Phosphatidylserine syntase (n-C16:1), EC 2.7.8.8
   L-Serine + CDP-1,2-dihexadec-9-enoylglycerol → CMP + H+ + phosphatidylserine dihexadec-9-enoyl  (cytosol)

80. Phosphatidylserine decarboxylase (n-C16:1), EC 4.1.1.65
   2 H+ + phosphatidylserine dihexadec-9-enoyl ⇌ CO2 + phosphatidylethanolamine dihexadec-9enoyl  (cytosol)

81. cyclopropane fatty acid synthase (Phosphatidylethanolamine, n-C16:0), EC 2.1.1.79
   2 S-Adenosyl-L-methionine + phosphatidylethanolamine dihexadec-9enoyl → 2 S-Adenosyl-homocysteine + 3 H+ + cyclopropane phosphatidylethanolamine dihexadec-9,10-cyclo-anoyl  (cytosol)

82. Phospholipase A1 (phosphatidylethanolamine, n-C16:1) (periplasm), EC 3.1.1.32
   H2O + phosphatidylethanolamine dihexadec-9enoyl → H+ + hexadecenoate + 2-Acyl-sn-glycero-3-phosphoethanolamine hexadec-9-enoyl  (cytosol)

83. fatty-acid-CoA ligase (hexadecenoate transport via vectoral Co-A coupling), EC 6.2.1.3
   ATP + CoA + H+ + hexadecenoate → PPi + AMP + Hexadecenoyl-CoA  (cytosol)

84. Lysophospholipase L2 (2-acylglycerophosphoethanolamine, n-C16:1), EC 3.1.1.5
   H2O + 2-Acyl-sn-glycero-3-phosphoethanolamine hexadec-9-enoyl → H+ + Glycerophosphoethanolamine + hexadecenoate  (cytosol)

85. Phospholipase A2 (phosphatidylethanolamine, n-C16:1) (periplasm), EC 3.1.1.4
   H2O + phosphatidylethanolamine dihexadec-9enoyl → H+ + hexadecenoate + 1-Acyl-sn-glycero-3-phosphoethanolamine hexadec-9-enoyl  (cytosol)

86. Lysophospholipase L1 (2-acylglycerophosphoethanolamine, n-C16:1) (periplasm), EC 3.1.1.5
   H2O + 1-Acyl-sn-glycero-3-phosphoethanolamine hexadec-9-enoyl → H+ + Glycerophosphoethanolamine + hexadecenoate  (cytosol)

87. Phospholipase A1 (phosphatidate, n-C16:1) (periplasm), EC 3.1.1.32
   H2O + 1,2-dihexadec-9-enoyl-sn-glycerol 3-phosphate → H+ + hexadecenoate + 2-hexadec-9-enoyl-sn-glycerol 3-phosphate  (cytosol)

88. Lysophospholipase L2 (2-acylglycerophosphotidate, n-C16:1), EC 3.1.1.5
   H2O + 2-hexadec-9-enoyl-sn-glycerol 3-phosphate → H+ + Glycerol-3-phosphate + hexadecenoate  (cytosol)

89. glycerol-3-phosphate acyltransferase (C18:0), EC 2.3.1.15
   Glycerol-3-phosphate + Octadecanoyl-ACP → ACP + 1-octadecanoyl-sn-glycerol 3-phosphate  (cytosol)

90. 1-octadecanoyl-sn-glycerol 3-phosphate O-acyltransferase (n-C18:0), EC 2.3.1.51
   Octadecanoyl-ACP + 1-octadecanoyl-sn-glycerol 3-phosphate → ACP + 1,2-dioctadecanoyl-sn-glycerol 3-phosphate  (cytosol)

91. Phospholipase A2 (phosphatidate, n-C18:0) (periplasm), EC 3.1.1.4
   H2O + 1,2-dioctadecanoyl-sn-glycerol 3-phosphate → H+ + ocdca + 1-octadecanoyl-sn-glycerol 3-phosphate  (cytosol)

92. Lysophospholipase L1 (2-acylglycerophosphotidate, n-C18:0) (periplasm), EC 3.1.1.5
   H2O + 1-octadecanoyl-sn-glycerol 3-phosphate → H+ + Glycerol-3-phosphate + ocdca  (cytosol)

93. palmitoyl-glycerol-3-phosphate O-acyltransferase, EC 2.3.1.15
   Glycerol-3-phosphate + Palmitoyl-CoA → CoA + 1-hexadecanoyl-sn-glycerol 3-phosphate  (cytosol)

94. Lysophospholipase L1 (2-acylglycerophosphotidate, n-C16:0) (periplasm), EC 3.1.1.5
   H2O + 1-hexadecanoyl-sn-glycerol 3-phosphate → H+ + Glycerol-3-phosphate + Palmitate  (cytosol)

95. isoheptadecanoyl-glycerol-3-phosphate O-acyltransferase, EC 2.3.1.15
   Glycerol-3-phosphate + fa11coa → CoA + 1-isoheptadecanoyl-sn-glycerol 3-phosphate  (cytosol)

96. isoheptadecanoyl-1-acylglycerol-3-phosphate O-acyltransferase, EC 2.3.1.51
   fa11coa + 1-isoheptadecanoyl-sn-glycerol 3-phosphate → CoA + 1,2-diisoheptadecanoyl-sn-glycerol 3-phosphate  (cytosol)

97. isoheptadecanoyl-phosphatidate cytidylyltransferase, EC 2.7.7.41
   CTP + 1,2-diisoheptadecanoyl-sn-glycerol 3-phosphate ⇌ PPi + CDP-1,2-diisoheptadecanoylglycerol  (cytosol)

98. isoheptadecanoyl-CDPdiacylglycerol-serine O-phosphatidyltransferase, EC 2.7.8.8
   L-Serine + CDP-1,2-diisoheptadecanoylglycerol → CMP + H+ + Diisoheptadecanoylphosphatidylserine  (cytosol)

99. anteisoheptadecanoyl-glycerol-3-phosphate O-acyltransferase, EC 2.3.1.15
   Glycerol-3-phosphate + fa12coa → CoA + 1-anteisoheptadecanoyl-sn-glycerol 3-phosphate  (cytosol)

100. anteisoheptadecanoyl-1-acylglycerol-3-phosphate O-acyltransferase, EC 2.3.1.51
   fa12coa + 1-anteisoheptadecanoyl-sn-glycerol 3-phosphate → CoA + 1,2-dianteisoheptadecanoyl-sn-glycerol 3-phosphate  (cytosol)

101. anteisoheptadecanoyl-phosphatidate cytidylyltransferase, EC 2.7.7.41
   CTP + 1,2-dianteisoheptadecanoyl-sn-glycerol 3-phosphate ⇌ PPi + CDP-1,2-dianteisoheptadecanoylglycerol  (cytosol)

102. anteisoheptadecanoyl-CDPdiacylglycerol-serine O-phosphatidyltransferase, EC 2.7.8.8
   L-Serine + CDP-1,2-dianteisoheptadecanoylglycerol → CMP + H+ + Dianteisoheptadecanoylphosphatidylserine  (cytosol)

103. isotetradecanoyl-glycerol-3-phosphate O-acyltransferase, EC 2.3.1.15
   Glycerol-3-phosphate + fa1coa → CoA + 1-isotetradecanoyl-sn-glycerol 3-phosphate  (cytosol)

104. isotetradecanoyl-1-acylglycerol-3-phosphate O-acyltransferase, EC 2.3.1.51
   fa1coa + 1-isotetradecanoyl-sn-glycerol 3-phosphate → CoA + 1,2-diisotetradecanoyl-sn-glycerol 3-phosphate  (cytosol)

105. isotetradecanoyl-phosphatidate cytidylyltransferase, EC 2.7.7.41
   CTP + 1,2-diisotetradecanoyl-sn-glycerol 3-phosphate ⇌ PPi + CDP-1,2-diisotetradecanoylglycerol  (cytosol)

106. isotetradecanoyl-CDPdiacylglycerol-serine O-phosphatidyltransferase, EC 2.7.8.8
   L-Serine + CDP-1,2-diisotetradecanoylglycerol → CMP + H+ + Diisotetradecanoylphosphatidylserine  (cytosol)

107. isopentadecanoyl-glycerol-3-phosphate O-acyltransferase, EC 2.3.1.15
   Glycerol-3-phosphate + fa3coa → CoA + 1-isopentadecanoyl-sn-glycerol 3-phosphate  (cytosol)

108. isopentadecanoyl-1-acylglycerol-3-phosphate O-acyltransferase, EC 2.3.1.51
   fa3coa + 1-isopentadecanoyl-sn-glycerol 3-phosphate → CoA + 1,2-diisopentadecanoyl-sn-glycerol 3-phosphate  (cytosol)

109. isopentadecanoyl-phosphatidate cytidylyltransferase, EC 2.7.7.41
   CTP + 1,2-diisopentadecanoyl-sn-glycerol 3-phosphate ⇌ PPi + CDP-1,2-diisopentadecanoylglycerol  (cytosol)

110. isopentadecanoyl-CDPdiacylglycerol-serine O-phosphatidyltransferase, EC 2.7.8.8
   L-Serine + CDP-1,2-diisopentadecanoylglycerol → CMP + H+ + Diisopentadecanoylphosphatidylserine  (cytosol)

111. anteisopentadecanoyl-glycerol-3-phosphate O-acyltransferase, EC 2.3.1.15
   Glycerol-3-phosphate + fa4coa → CoA + 1-anteisopentadecanoyl-sn-glycerol 3-phosphate  (cytosol)

112. anteisopentadecanoyl-1-acylglycerol-3-phosphate O-acyltransferase, EC 2.3.1.51
   fa4coa + 1-anteisopentadecanoyl-sn-glycerol 3-phosphate → CoA + 1,2-dianteisopentadecanoyl-sn-glycerol 3-phosphate  (cytosol)

113. anteisopentadecanoyl-phosphatidate cytidylyltransferase, EC 2.7.7.41
   CTP + 1,2-dianteisopentadecanoyl-sn-glycerol 3-phosphate ⇌ PPi + CDP-1,2-dianteisopentadecanoylglycerol  (cytosol)

114. anteisopentadecanoyl-CDPdiacylglycerol-serine O-phosphatidyltransferase, EC 2.7.8.8
   L-Serine + CDP-1,2-dianteisopentadecanoylglycerol → CMP + H+ + Dianteisopentadecanoylphosphatidylserine  (cytosol)

115. isohexadecanoyl-glycerol-3-phosphate O-acyltransferase, EC 2.3.1.15
   Glycerol-3-phosphate + fa6coa → CoA + 1-isohexadecanoyl-sn-glycerol 3-phosphate  (cytosol)

116. isohexadecanoyl-1-acylglycerol-3-phosphate O-acyltransferase, EC 2.3.1.51
   fa6coa + 1-isohexadecanoyl-sn-glycerol 3-phosphate → CoA + 1,2-diisohexadecanoyl-sn-glycerol 3-phosphate  (cytosol)

117. isohexadecanoyl-phosphatidate cytidylyltransferase, EC 2.7.7.41
   CTP + 1,2-diisohexadecanoyl-sn-glycerol 3-phosphate ⇌ PPi + CDP-1,2-diisohexadecanoylglycerol  (cytosol)

118. isohexadecanoyl-CDPdiacylglycerol-serine O-phosphatidyltransferase, EC 2.7.8.8
   L-Serine + CDP-1,2-diisohexadecanoylglycerol → CMP + H+ + Diisohexadecanoylphosphatidylserine  (cytosol)

119. palmitoyl-1-acylglycerol-3-phosphate O-acyltransferase, EC 2.3.1.51
   Palmitoyl-CoA + 1-hexadecanoyl-sn-glycerol 3-phosphate → CoA + 1,2-dihexadecanoyl-sn-glycerol 3-phosphate  (cytosol)

120. Phospholipase A2 (phosphatidate, n-C16:0) (periplasm), EC 3.1.1.4
   H2O + 1,2-dihexadecanoyl-sn-glycerol 3-phosphate → H+ + Palmitate + 1-hexadecanoyl-sn-glycerol 3-phosphate  (cytosol)

121. Phospholipase A2 (phosphatidate, n-C16:1) (periplasm), EC 3.1.1.4
   H2O + 1,2-dihexadec-9-enoyl-sn-glycerol 3-phosphate → H+ + hexadecenoate + 1-hexadec-9-enoyl-sn-glycerol 3-phosphate  (cytosol)

122. Lysophospholipase L1 (2-acylglycerophosphotidate, n-C16:1) (periplasm), EC 3.1.1.5
   H2O + 1-hexadec-9-enoyl-sn-glycerol 3-phosphate → H+ + Glycerol-3-phosphate + hexadecenoate  (cytosol)

123. myristoyl-1-acylglycerol-3-phosphate O-acyltransferase, EC 2.3.1.51
   Myristoyl-CoA + 1-tetradecanoyl-sn-glycerol 3-phosphate → CoA + 1,2-ditetradecanoyl-sn-glycerol 3-phosphate  (cytosol)

124. CDP-diacylglycerol synthetase (n-C14:0), EC 2.7.7.41
   CTP + 1,2-ditetradecanoyl-sn-glycerol 3-phosphate ⇌ PPi + CDP-1,2-ditetradecanoylglycerol  (cytosol)

125. Phosphatidylserine syntase (n-C14:0), EC 2.7.8.8
   L-Serine + CDP-1,2-ditetradecanoylglycerol → CMP + H+ + phosphatidylserine ditetradecanoyl  (cytosol)

126. Phosphatidylserine decarboxylase (n-C14:0), EC 4.1.1.65
   2 H+ + phosphatidylserine ditetradecanoyl ⇌ CO2 + phosphatidylethanolamine ditetradecanoyl  (cytosol)

127. Phospholipase A1 (phosphatidylethanolamine, n-C14:0) (periplasm), EC 3.1.1.32
   H2O + phosphatidylethanolamine ditetradecanoyl → H+ + Myristic acid + 2-Acyl-sn-glycero-3-phosphoethanolamine tetradecanoyl  (cytosol)

128. Lysophospholipase L2 (2-acylglycerophosphoethanolamine, n-C14:0), EC 3.1.1.5
   H2O + 2-Acyl-sn-glycero-3-phosphoethanolamine tetradecanoyl → H+ + Glycerophosphoethanolamine + Myristic acid  (cytosol)

129. Phospholipase A2 (phosphatidylethanolamine, n-C14:0) (periplasm), EC 3.1.1.4
   H2O + phosphatidylethanolamine ditetradecanoyl → H+ + Myristic acid + 1-Acyl-sn-glycero-3-phosphoethanolamine tetradecanoyl  (cytosol)

130. Lysophospholipase L1 (2-acylglycerophosphoethanolamine, n-C14:0) (periplasm), EC 3.1.1.5
   H2O + 1-Acyl-sn-glycero-3-phosphoethanolamine tetradecanoyl → H+ + Glycerophosphoethanolamine + Myristic acid  (cytosol)

131. Phospholipase A1 (phosphatidate, n-C14:0) (periplasm), EC 3.1.1.32
   H2O + 1,2-ditetradecanoyl-sn-glycerol 3-phosphate → H+ + Myristic acid + 2-tetradecanoyl-sn-glycerol 3-phosphate  (cytosol)

132. Lysophospholipase L2 (2-acylglycerophosphotidate, n-C14:0), EC 3.1.1.5
   H2O + 2-tetradecanoyl-sn-glycerol 3-phosphate → H+ + Glycerol-3-phosphate + Myristic acid  (cytosol)

133. Phospholipase A2 (phosphatidate, n-C14:0) (periplasm), EC 3.1.1.4
   H2O + 1,2-ditetradecanoyl-sn-glycerol 3-phosphate → H+ + Myristic acid + 1-tetradecanoyl-sn-glycerol 3-phosphate  (cytosol)

134. Lysophospholipase L1 (2-acylglycerophosphotidate, n-C14:1) (periplasm), EC 3.1.1.5
   H2O + 1-tetradec-7-enoyl-sn-glycerol 3-phosphate → H+ + Glycerol-3-phosphate + tetradecenoate  (cytosol)

135. fatty-acid-CoA ligase (tetradecenoate transport via vectoral Co-A coupling), EC 6.2.1.3
   ATP + CoA + H+ + tetradecenoate → PPi + AMP + Tetradecenoyl-CoA  (cytosol)

136. CDP-diacylglycerol synthetase (n-C18:1), EC 2.7.7.41
   CTP + 1,2-dioctadec-11-enoyl-sn-glycerol 3-phosphate ⇌ PPi + CDP-1,2-dioctadec-11-enoylglycerol  (cytosol)

137. Phosphatidylserine syntase (n-C18:1), EC 2.7.8.8
   L-Serine + CDP-1,2-dioctadec-11-enoylglycerol → CMP + H+ + phosphatidylserine dioctadec-11-enoyl  (cytosol)

138. Phosphatidylserine decarboxylase (n-C18:1), EC 4.1.1.65
   2 H+ + phosphatidylserine dioctadec-11-enoyl ⇌ CO2 + phosphatidylethanolamine dioctadec-11-enoyl  (cytosol)

139. cyclopropane fatty acid synthase (Phosphatidylethanolamine, n-C18:0), EC 2.1.1.79
   2 S-Adenosyl-L-methionine + phosphatidylethanolamine dioctadec-11-enoyl → 2 S-Adenosyl-homocysteine + 3 H+ + cyclopropane phosphatidylethanolamine dioctadec-11,12-cyclo-anoyl  (cytosol)

140. Phospholipase A1 (phosphatidylethanolamine, n-C18:1) (periplasm), EC 3.1.1.32
   H2O + phosphatidylethanolamine dioctadec-11-enoyl → H+ + octadecenoate + 2-Acyl-sn-glycero-3-phosphoethanolamine octadec-11-enoyl  (cytosol)

141. Lysophospholipase L2 (2-acylglycerophosphoethanolamine, n-C18:1), EC 3.1.1.5
   H2O + 2-Acyl-sn-glycero-3-phosphoethanolamine octadec-11-enoyl → H+ + Glycerophosphoethanolamine + octadecenoate  (cytosol)

142. Phospholipase A2 (phosphatidylethanolamine, n-C18:1) (periplasm), EC 3.1.1.4
   H2O + phosphatidylethanolamine dioctadec-11-enoyl → H+ + L-2-Lysophosphatidylethanolamine + octadecenoate  (cytosol)

143. Phospholipase A1 (phosphatidate, n-C18:1) (periplasm), EC 3.1.1.32
   H2O + 1,2-dioctadec-11-enoyl-sn-glycerol 3-phosphate → H+ + octadecenoate + 2-octadec-11-enoyl-sn-glycerol 3-phosphate  (cytosol)

144. Lysophospholipase L2 (2-acylglycerophosphotidate, n-C18:1), EC 3.1.1.5
   H2O + 2-octadec-11-enoyl-sn-glycerol 3-phosphate → H+ + Glycerol-3-phosphate + octadecenoate  (cytosol)

145. Phospholipase A2 (phosphatidate, n-C18:1) (periplasm), EC 3.1.1.4
   H2O + 1,2-dioctadec-11-enoyl-sn-glycerol 3-phosphate → H+ + octadecenoate + 1-octadec-11-enoyl-sn-glycerol 3-phosphate  (cytosol)

146. CDP-diacylglycerol synthetase (n-C14:1), EC 2.7.7.41
   CTP + 1,2-ditetradec-7-enoyl-sn-glycerol 3-phosphate ⇌ PPi + CDP-1,2-ditetradec-7-enoylglycerol  (cytosol)

147. Phosphatidylserine syntase (n-C14:1), EC 2.7.8.8
   L-Serine + CDP-1,2-ditetradec-7-enoylglycerol → CMP + H+ + phosphatidylserine ditetradec-7-enoyl  (cytosol)

148. Phosphatidylserine decarboxylase (n-C14:1), EC 4.1.1.65
   2 H+ + phosphatidylserine ditetradec-7-enoyl ⇌ CO2 + phosphatidylethanolamine ditetradec-7-enoyl  (cytosol)

149. Phospholipase A1 (phosphatidylethanolamine, n-C14:1) (periplasm), EC 3.1.1.32
   H2O + phosphatidylethanolamine ditetradec-7-enoyl → H+ + tetradecenoate + 2-Acyl-sn-glycero-3-phosphoethanolamine tetradec-7-enoyl  (cytosol)

150. Lysophospholipase L2 (2-acylglycerophosphoethanolamine, n-C14:1), EC 3.1.1.5
   H2O + 2-Acyl-sn-glycero-3-phosphoethanolamine tetradec-7-enoyl → H+ + Glycerophosphoethanolamine + tetradecenoate  (cytosol)

151. Phospholipase A2 (phosphatidylethanolamine, n-C14:1) (periplasm), EC 3.1.1.4
   H2O + phosphatidylethanolamine ditetradec-7-enoyl → H+ + tetradecenoate + 1-Acyl-sn-glycero-3-phosphoethanolamine tetradec-7-enoyl  (cytosol)

152. Lysophospholipase L1 (2-acylglycerophosphoethanolamine, n-C14:1) (periplasm), EC 3.1.1.5
   H2O + 1-Acyl-sn-glycero-3-phosphoethanolamine tetradec-7-enoyl → H+ + Glycerophosphoethanolamine + tetradecenoate  (cytosol)

153. Phospholipase A1 (phosphatidate, n-C14:1) (periplasm), EC 3.1.1.32
   H2O + 1,2-ditetradec-7-enoyl-sn-glycerol 3-phosphate → H+ + tetradecenoate + 2-tetradec-7-enoyl-sn-glycerol 3-phosphate  (cytosol)

154. Lysophospholipase L2 (2-acylglycerophosphotidate, n-C14:1), EC 3.1.1.5
   H2O + 2-tetradec-7-enoyl-sn-glycerol 3-phosphate → H+ + Glycerol-3-phosphate + tetradecenoate  (cytosol)

155. Phospholipase A2 (phosphatidate, n-C14:1) (periplasm), EC 3.1.1.4
   H2O + 1,2-ditetradec-7-enoyl-sn-glycerol 3-phosphate → H+ + tetradecenoate + 1-tetradec-7-enoyl-sn-glycerol 3-phosphate  (cytosol)

156. 1-tetradecanoyl-sn-glycerol 3-phosphate O-acyltransferase (n-C12:0), EC 2.3.1.51
   Dodecanoyl-ACP + 1-dodecanoyl-sn-glycerol 3-phosphate → ACP + 1,2-didodecanoyl-sn-glycerol 3-phosphate  (cytosol)

157. CDP-diacylglycerol synthetase (n-C12:0), EC 2.7.7.41
   CTP + 1,2-didodecanoyl-sn-glycerol 3-phosphate ⇌ PPi + CDP-1,2-didodecanoylglycerol  (cytosol)

158. Phosphatidylserine syntase (n-C12:0), EC 2.7.8.8
   L-Serine + CDP-1,2-didodecanoylglycerol → CMP + H+ + phosphatidylserine didodecanoyl  (cytosol)

159. Phosphatidylserine decarboxylase (n-C12:0), EC 4.1.1.65
   2 H+ + phosphatidylserine didodecanoyl ⇌ CO2 + phosphatidylethanolamine didodecanoyl  (cytosol)

160. Phospholipase A1 (phosphatidylethanolamine, n-C12:0) (periplasm), EC 3.1.1.32
   H2O + phosphatidylethanolamine didodecanoyl → H+ + ddca + 2-Acyl-sn-glycero-3-phosphoethanolamine dodecanoyl  (cytosol)

161. fatty-acid-CoA ligase (dodecanoate transport via vectoral Co-A coupling), EC 6.2.1.3
   ATP + CoA + H+ + ddca → PPi + AMP + Lauroyl-CoA  (cytosol)

162. Lysophospholipase L2 (2-acylglycerophosphoethanolamine, n-C12:0), EC 3.1.1.5
   H2O + 2-Acyl-sn-glycero-3-phosphoethanolamine dodecanoyl → H+ + Glycerophosphoethanolamine + ddca  (cytosol)

163. Phospholipase A2 (phosphatidylethanolamine, n-C12:0) (periplasm), EC 3.1.1.4
   H2O + phosphatidylethanolamine didodecanoyl → H+ + ddca + 1-Acyl-sn-glycero-3-phosphoethanolamine dodecanoyl  (cytosol)

164. Lysophospholipase L1 (2-acylglycerophosphoethanolamine, n-C12:0) (periplasm), EC 3.1.1.5
   H2O + 1-Acyl-sn-glycero-3-phosphoethanolamine dodecanoyl → H+ + Glycerophosphoethanolamine + ddca  (cytosol)

165. Phospholipase A1 (phosphatidate, n-C12:0) (periplasm), EC 3.1.1.32
   H2O + 1,2-didodecanoyl-sn-glycerol 3-phosphate → H+ + ddca + 2-dodecanoyl-sn-glycerol 3-phosphate  (cytosol)